# Integrated stress response (ISR) signaling pathway - Labrenzia sp. CP4
KEGG pathway lap04156
Organism: Labrenzia sp. CP4 (Prokaryotes > Bacteria > Alphaproteobacteria > Labrenzia)
Derived from the reference map by orthology, which does not show that the pathway is active here.
Only part of this genome's gene assignments is listed here.
Class: Cellular Processes > Cell growth and death

Genes:
dnaK (ACP90_26240): molecular chaperone DnaK [K04043]
groEL (ACP90_23220): molecular chaperone GroEL [K04077; EC 5.6.1.7]
ACP90_01225: gamma-glutamyl cyclotransferase [K07232; EC 4.3.2.7]
ACP90_17550: hypothetical protein [K07232; EC 4.3.2.7]
ACP90_07040: tRNA-Met [K14230]
